One subsystem of 6D03 (sirno/niche_expansion_data), a genome-scale metabolic model of an organism or community that the file does not name: 14 reactions and 6 genes.
The model file names no subsystems; reactions are grouped by the subsystem or pathway that their identifiers have in BiGG, VMH, KEGG or MetaCyc, so a group may be only a fragment of its pathway.

1. Fatty acid biosynthesis (n-C10:0)
   Acetoacetyl-ACP + 11 H+ + 3 Malonyl-[acyl-carrier protein] + 8 NADPH => 3 Acyl carrier protein + 3 CO2 + Decanoyl-ACP (n-C10:0ACP) + 4 H2O + 8 NADP+  (cytosol)
   Genes: SEED_fig_666_1451_peg_3811

2. Fatty acid biosynthesis (n-C12:0)
   Decanoyl-ACP (n-C10:0ACP) + 3 H+ + Malonyl-[acyl-carrier protein] + 2 NADPH => Acyl carrier protein + CO2 + Dodecanoyl-ACP (n-C12:0ACP) + H2O + 2 NADP+  (cytosol)
   Genes: SEED_fig_666_1451_peg_3811

3. Fatty acid biosynthesis (n-C14:0)
   Dodecanoyl-ACP (n-C12:0ACP) + 3 H+ + Malonyl-[acyl-carrier protein] + 2 NADPH => Acyl carrier protein + CO2 + H2O + Myristoyl-ACP (n-C14:0ACP) + 2 NADP+  (cytosol)
   Genes: SEED_fig_666_1451_peg_3811

4. Fatty acid biosynthesis (n-C16:0)
   3 H+ + Malonyl-[acyl-carrier protein] + Myristoyl-ACP (n-C14:0ACP) + 2 NADPH => Acyl carrier protein + CO2 + H2O + 2 NADP+ + Palmitoyl-ACP (n-C16:0ACP)  (cytosol)
   Genes: SEED_fig_666_1451_peg_3811

5. Fatty acid biosynthesis (n-C18:0)
   3 H+ + Malonyl-[acyl-carrier protein] + 2 NADPH + Palmitoyl-ACP (n-C16:0ACP) => Acyl carrier protein + CO2 + H2O + 2 NADP+ + Octadecanoyl-ACP (n-C18:0ACP)  (cytosol)
   Genes: SEED_fig_666_1451_peg_3811

6. Fatty acid biosynthesis (n-C18:1)
   2 H+ + Malonyl-[acyl-carrier protein] + NADPH + Palmitoyl-ACP (n-C16:0ACP) => Acyl carrier protein + CO2 + H2O + NADP+ + Cis-octadec-11-enoyl-[acyl-carrier protein] (n-C18:1)  (cytosol)
   Genes: SEED_fig_666_1451_peg_3811

7. KAS HP2
   2 H+ + Malonyl-[acyl-carrier protein] + NADPH + Palmitoyl-ACP (n-C16:0ACP) => (R)-3-Hydroxyoctadecanoyl-[acyl-carrier protein] + Acyl carrier protein + CO2 + NADP+  (cytosol)
   Genes: SEED_fig_666_1451_peg_3811 or SEED_fig_666_1451_peg_5532

8. Fatty acid biosynthesis (n-C16:1)
   2 H+ + Malonyl-[acyl-carrier protein] + Myristoyl-ACP (n-C14:0ACP) + NADPH => Acyl carrier protein + CO2 + H2O + Cis-hexadec-9-enoyl-[acyl-carrier protein] (n-C16:1) + NADP+  (cytosol)
   Genes: SEED_fig_666_1451_peg_3811

9. KAS HP
   2 H+ + Malonyl-[acyl-carrier protein] + Myristoyl-ACP (n-C14:0ACP) + NADPH => R-3-hydroxypalmitoyl-[acyl-carrier protein] + Acyl carrier protein + CO2 + NADP+  (cytosol)
   Genes: SEED_fig_666_1451_peg_3811

10. Fatty acid biosynthesis (n-C14:1)
   Dodecanoyl-ACP (n-C12:0ACP) + 2 H+ + Malonyl-[acyl-carrier protein] + NADPH => Acyl carrier protein + CO2 + H2O + NADP+ + Cis-tetradec-7-enoyl-[acyl-carrier protein] (n-C14:1)  (cytosol)
   Genes: SEED_fig_666_1451_peg_3811

11. C180SN
   Acetoacetyl-ACP + 23 H+ + 7 Malonyl-[acyl-carrier protein] + 16 NADPH => 7 Acyl carrier protein + 7 CO2 + 8 H2O + 16 NADP+ + Octadecanoyl-ACP (n-C18:0ACP)  (cytosol)
   Genes: SEED_fig_666_1451_peg_5532

12. B-ketoacyl synthetase (octadecanoate), EC 2.3.1.41
   Acetyl-CoA + 23 H+ + 8 Malonyl-CoA + 16 NADPH => 8 CO2 + 9 CoA + 7 H2O + 16 NADP+ + Octadecanoate (n-C18:0)  (cytosol)
   Genes: (SEED_fig_666_1451_peg_4568 and SEED_fig_666_1451_peg_5540) or (SEED_fig_666_1451_peg_1913 and SEED_fig_666_1451_peg_3386 and SEED_fig_666_1451_peg_5540) or (SEED_fig_666_1451_peg_3386 and SEED_fig_666_1451_peg_4568 and SEED_fig_666_1451_peg_5540)

13. B-ketoacyl synthetase (n-C18:1)
   Acetyl-CoA + 22 H+ + 8 Malonyl-CoA + 15 NADPH => 8 CO2 + 9 CoA + 7 H2O + 15 NADP+ + Octadecenoate (n-C18:1)  (cytosol)
   Genes: (SEED_fig_666_1451_peg_4568 and SEED_fig_666_1451_peg_5540) or (SEED_fig_666_1451_peg_1913 and SEED_fig_666_1451_peg_3386 and SEED_fig_666_1451_peg_5540) or (SEED_fig_666_1451_peg_3386 and SEED_fig_666_1451_peg_4568 and SEED_fig_666_1451_peg_5540)

14. B-ketoacyl synthetase (n-C16:1)
   Acetyl-CoA + 19 H+ + 7 Malonyl-CoA + 13 NADPH => 7 CO2 + 8 CoA + 6 H2O + Hexadecenoate (n-C16:1) + 13 NADP+  (cytosol)
   Genes: (SEED_fig_666_1451_peg_4568 and SEED_fig_666_1451_peg_5540) or (SEED_fig_666_1451_peg_1913 and SEED_fig_666_1451_peg_3386 and SEED_fig_666_1451_peg_5540) or (SEED_fig_666_1451_peg_3386 and SEED_fig_666_1451_peg_4568 and SEED_fig_666_1451_peg_5540)

Genes: SEED_fig_666_1451_peg_3811, SEED_fig_666_1451_peg_5532, SEED_fig_666_1451_peg_4568, SEED_fig_666_1451_peg_5540, SEED_fig_666_1451_peg_1913, SEED_fig_666_1451_peg_3386

Subsystem: Fatty acid synthesis